Pyrimidine synthesis in Escherichia coli KTE17
Subsystem of AGORA2 Escherichia coli KTE17, a genome-scale metabolic model of Escherichia coli KTE17, version 2.01. It holds 23 reactions and 21 genes.

- 2 ATP + L-glutamine + Water + Bicarbonate -> 2 ADP + Carbamoyl phosphate + L-glutamate + 2 proton + hydrogenphosphate in the cytosol. Carbamoyl-Phosphate Synthase (Glutamine-Hydrolysing) (EC 6.3.5.5), encoded by 1169336.3.654_4.peg or 1169336.3.655_1.peg.
- L-aspartate + Carbamoyl phosphate -> N-Carbamoyl-L-aspartate + proton + hydrogenphosphate in the cytosol. aspartate carbamoyltransferase (EC 2.1.3.2), encoded by 1169336.3.472_5.peg.
- (S)-dihydroorotate + Water <-> N-Carbamoyl-L-aspartate + proton in the cytosol. Dihydroorotase (EC 3.5.2.3), encoded by 1169336.3.1615_6.peg.
- ATP + L-glutamine + Water + UTP -> ADP + CTP + L-glutamate + 2 proton + hydrogenphosphate in the cytosol. CTP Synthase (Glutamine) (EC 6.3.4.2), encoded by 1169336.3.3334_19.peg.
- (S)-dihydroorotate + Ubiquinone-8 -> Orotate + Ubiquinol-8 in the cytosol. dihydoorotic acid dehydrogenase (quinone8) (EC 1.3.5.2), encoded by 1169336.3.1506_7.peg.
- Orotate + 5-Phospho-alpha-D-ribose 1-diphosphate -> Orotidine 5-phosphate + Diphosphate in the cytosol. Orotidine-5-phosphate pyrophosphate phosphoribosyltransferase (EC 2.4.2.10), encoded by 1169336.3.4265_13.peg.
- proton + Orotidine 5-phosphate -> Carbon dioxide + UMP in the cytosol. Orotidine-5-Phosphate Decarboxylase (EC 4.1.1.23), encoded by 1169336.3.1890_14.peg.
- (S)-dihydroorotate + Menaquinone 8 -> Menaquinol 8 + Orotate in the cytosol. dihydroorotic acid (menaquinone-8) (EC 1.3.5.2), encoded by 1169336.3.1506_7.peg.
- ATP + Uridine -> ADP + proton + UMP in the cytosol. Uridine Kinase (ATP:Uridine) (EC 2.7.1.213, 2.7.1.48), encoded by WE1_RS10165 or WP_001295424.1 or (WE1_RS06610 or WP_000808363.1).
- Cytidine + dCTP -> CMP + dCDP + proton in the cytosol. cytidine kinase (dCTP:Cytidine) (EC 2.7.1.48), encoded by WE1_RS10165 or (WE1_RS06610 or WP_000808363.1).
- Cytidine + dUTP -> CMP + dUDP + proton in the cytosol. cytidine kinase (dUTP:Cytidine) (EC 2.7.1.48), encoded by WE1_RS10165 or (WP_000808363.1 or WE1_RS06610).
- Cytidine + dATP -> CMP + dADP + proton in the cytosol. cytidine kinase (dATP:Cytidine) (EC 2.7.1.48), encoded by WE1_RS10165 or (WE1_RS06610 or WP_000808363.1).
- Cytidine + dGTP -> CMP + dGDP + proton in the cytosol. cytidine kinase (dGTP:Cytidine) (EC 2.7.1.48), encoded by WE1_RS10165 or (WE1_RS06610 or WP_000808363.1).
- Cytidine + dTTP -> CMP + dTDP + proton in the cytosol. cytidine kinase (dTTP:Cytidine) (EC 2.7.1.48), encoded by WE1_RS10165 or (WP_000808363.1 or WE1_RS06610).
- GTP + Uridine -> GDP + proton + UMP in the cytosol. uridine kinase (GTP:Uridine) (EC 2.7.1.48), encoded by WE1_RS10165 or WP_001295424.1 or (WP_000808363.1 or WE1_RS06610).
- ITP(3-) + Uridine -> proton + IDP(3-) + UMP in the cytosol. uridine kinase (ITP:Uridine) (EC 2.7.1.48), encoded by WE1_RS10165 or WP_001295424.1 or (WE1_RS06610 or WP_000808363.1).
- Uridine + UTP -> proton + UDP + UMP in the cytosol. uridine kinase (UTP:Uridine) (EC 2.7.1.48), encoded by WE1_RS10165 or (WE1_RS06610 or WP_000808363.1).
- dCTP + Uridine -> dCDP + proton + UMP in the cytosol. uridine kinase (dCTP:Uridine) (EC 2.7.1.48), encoded by WE1_RS10165 or (WE1_RS06610 or WP_000808363.1).
- dUTP + Uridine -> dUDP + proton + UMP in the cytosol. uridine kinase (dUTP:Uridine) (EC 2.7.1.48), encoded by WE1_RS10165 or (WE1_RS06610 or WP_000808363.1).
- dATP + Uridine -> dADP + proton + UMP in the cytosol. uridine kinase (dATP:Uridine) (EC 2.7.1.48), encoded by WE1_RS10165 or (WP_000808363.1 or WE1_RS06610).
- dGTP + Uridine -> dGDP + proton + UMP in the cytosol. uridine kinase (dGTP:Uridine) (EC 2.7.1.48), encoded by WE1_RS10165 or (WP_000808363.1 or WE1_RS06610).
- dTTP + Uridine -> dTDP + proton + UMP in the cytosol. uridine kinase (dTTP:Uridine) (EC 2.7.1.48), encoded by WE1_RS10165 or (WE1_RS06610 or WP_000808363.1).
- alpha-D-Ribose 5-phosphate + uracil <-> Water + Pseudouridine 5-phosphate in the cytosol. yUMP synthetase (EC 4.2.1.70), encoded by (WE1_RS08965 and WE1_RS04610) or (WE1_RS07500 and WE1_RS14625 and WE1_RS13755 and WE1_RS09625 and (WE1_RS14870 or WP_000846342.1) and WE1_RS19420).

Genes: 1169336.3.472_5.peg, 1169336.3.654_4.peg, 1169336.3.655_1.peg, 1169336.3.3334_19.peg, 1169336.3.1506_7.peg, 1169336.3.1615_6.peg, 1169336.3.1890_14.peg, 1169336.3.4265_13.peg, WE1_RS10165, WP_001295424.1, WE1_RS06610, WP_000808363.1, WE1_RS08965, WE1_RS04610, WE1_RS07500, WE1_RS14625, WE1_RS13755, WE1_RS09625, WE1_RS14870, WP_000846342.1, WE1_RS19420